SRR9220190.asm1 (Gibbons-Lab/2021_microbiome_course_data): Secondary transporters
Organism: an organism or community that the file does not name
8 reactions and 7 genes.
The model file names no subsystems; reactions are grouped by the subsystem or pathway that their identifiers have in BiGG, VMH, KEGG or MetaCyc, so a group may be only a fragment of its pathway.

1. ABG4t2
   4-aminobenzoate-glutamate [extracellular space] + H+ [extracellular space] => 4-aminobenzoate-glutamate [cytosol] + H+ [cytosol]
   Genes: k141_183_11 or k141_73_28

2. CELBt2
   Cellobiose [extracellular space] + H+ [extracellular space] => Cellobiose [cytosol] + H+ [cytosol]
   Genes: k141_693_9

3. GALt2_3
   Beta D-Galactose [extracellular space] + H+ [extracellular space] => Beta D-Galactose [cytosol] + H+ [cytosol]
   Genes: k141_693_9

4. GLCAt2
   Alpha D-glucose [extracellular space] + H+ [extracellular space] => Alpha D-glucose [cytosol] + H+ [cytosol]
   Genes: k141_693_9

5. NAt6
   H+ [extracellular space] + Sodium [extracellular space] => H+ [cytosol] + Sodium [cytosol]
   Genes: k141_828_1

6. D sorbitol transport in via proton symport (SBTt2)
   H+ [extracellular space] + D-Sorbitol [extracellular space] => H+ [cytosol] + D-Sorbitol [cytosol]
   Genes: k141_678_65 or k141_693_9

7. XANt3
   Uracil [extracellular space] + Xanthine [extracellular space] => Uracil [cytosol] + Xanthine [cytosol]
   Genes: k141_671_11

8. Major Facilitator(MFS) TCDB:2.A.18.6.3 (r1143)
   L-Aspartate [extracellular space] + Sodium [extracellular space] => L-Aspartate [cytosol] + Sodium [cytosol]
   Genes: k141_37_5

Genes: k141_183_11, k141_73_28, k141_693_9, k141_828_1, k141_678_65, k141_671_11, k141_37_5